Pathway: Vitamin B6 metabolism - Herbaspirillum seropedicae Z67
KEGG pathway hsz00750
Organism: Herbaspirillum seropedicae Z67 (Prokaryotes > Bacteria > Betaproteobacteria > Herbaspirillum)
Genes are placed on KEGG's reference pathway by orthology. The organism may not use every step.
Class: Metabolism > Metabolism of cofactors and vitamins

Pyridoxal phosphate biosynthesis, erythrose-4P => pyridoxal-P (module M00124, partly present):
Step 1: D-Erythrose 4-phosphate <=> 4-Phospho-D-erythronate. Reaction R01825. No gene is listed for this step.
Step 2: 4-Phospho-D-erythronate <=> 2-Oxo-3-hydroxy-4-phosphobutanoate. Reaction R04210. No gene is listed for this step.
Step 3: 2-Oxo-3-hydroxy-4-phosphobutanoate <=> O-Phospho-4-hydroxy-L-threonine. O-Phospho-4-hydroxy-L-threonine + 2-Oxoglutarate <=> 2-Oxo-3-hydroxy-4-phosphobutanoate + L-Glutamate (R05085, EC 2.6.1.52). Catalysed by phosphoserine aminotransferase: ACP92_18415.
Step 4: O-Phospho-4-hydroxy-L-threonine => 2-Amino-3-oxo-4-phosphonooxybutyrate. O-Phospho-4-hydroxy-L-threonine + NAD+ <=> 2-Amino-3-oxo-4-phosphonooxybutyrate + NADH + H+ (R05681, EC 1.1.1.262). Catalysed by 4-hydroxythreonine-4-phosphate dehydrogenase: pdxA (ACP92_03535).
Step 5: 2-Amino-3-oxo-4-phosphonooxybutyrate => 3-Amino-2-oxopropyl phosphate. 2-Amino-3-oxo-4-phosphonooxybutyrate <=> 3-Amino-2-oxopropyl phosphate + CO2 (R07406, EC 1.1.1.262). Catalysed by 4-hydroxythreonine-4-phosphate dehydrogenase: pdxA.
Step 6: 3-Amino-2-oxopropyl phosphate => Pyridoxine phosphate. 3-Amino-2-oxopropyl phosphate + 1-Deoxy-D-xylulose 5-phosphate <=> Pyridoxine phosphate + Orthophosphate + 2 H2O (R05838, EC 2.6.99.2). Catalysed by pyridoxine 5-phosphate synthase: ACP92_09660.
Step 7: Pyridoxine phosphate => Pyridoxal phosphate. Pyridoxine phosphate + Oxygen <=> Hydrogen peroxide + Pyridoxal phosphate (R00278, EC 1.4.3.5). Catalysed by pyridoxamine 5'-phosphate oxidase: ACP92_03405.

Further reactions:
O-Phospho-4-hydroxy-L-threonine => 4-Hydroxy-L-threonine. O-Phospho-4-hydroxy-L-threonine + H2O <=> 4-Hydroxy-L-threonine + Orthophosphate (R05086, EC 4.2.3.1). Catalysed by threonine synthase: ACP92_10460.
Pyridoxine <=> Pyridoxal. Pyridoxine + Oxygen <=> Pyridoxal + Hydrogen peroxide (R01711, EC 1.4.3.5). Catalysed by pyridoxamine 5'-phosphate oxidase: ACP92_03405.
Pyridoxamine phosphate => Pyridoxal phosphate. Pyridoxamine phosphate + H2O + Oxygen <=> Pyridoxal phosphate + Ammonia + Hydrogen peroxide (R00277, EC 1.4.3.5). Catalysed by pyridoxamine 5'-phosphate oxidase: ACP92_03405.
Pyridoxamine <=> Pyridoxal. Pyridoxamine + H2O + Oxygen <=> Pyridoxal + Ammonia + Hydrogen peroxide (R01710, EC 1.4.3.5). Catalysed by pyridoxamine 5'-phosphate oxidase: ACP92_03405.
